One subsystem of L_lactis_310 (DriesClose/Validation-PaRMMoSaHN), a genome-scale metabolic model of an organism or community that the file does not name: 14 reactions and 6 genes.

1. UDPglucose 4-epimerase, EC 5.1.3.2
   UDP-glucose <=> UDP-galactose  (cytosol)
   Genes: MAHDIM_11410

2. UDPglucose:alpha-D-galactose-1-phosphate uridylyltransferase, EC 2.7.7.12
   UDP-glucose + D-Galactose 1-phosphate <=> Glucose-1-phosphate + UDP-galactose  (cytosol)
   Genes: MAHDIM_11425

3. alpha-D-Glucose 1-phosphate 1,6-phosphomutase, EC 5.4.2.2, 2.7.5.1
   Glucose-1-phosphate <=> D-glucose-6-phosphate  (cytosol)

4. alpha-D-glucose 1,6-phosphomutase, EC 5.4.2.2, 2.7.5.1
   Glucose-1-phosphate <=> beta-D-Glucose 6-phosphate  (cytosol)

5. UDP-N-acetyl-D-glucosamine 4-epimerase, EC 5.1.3.2
   UDP-N-acetylglucosamine <=> UDP-N-acetyl-D-galactosamine  (cytosol)
   Genes: MAHDIM_01670 or MAHDIM_11410

6. D-Ribose 1,5-phosphomutase, EC 5.4.2.7, 2.7.5.6
   Ribose 1-phosphate <=> ribose-5-phosphate  (cytosol)
   Genes: MAHDIM_05740

7. D-glucose 1-epimerase, EC 5.1.3.3
   D-Glucose <=> beta-D-Glucose  (cytosol)
   Genes: MAHDIM_11435

8. dTDPglucose 4-epimerase, EC 5.1.3.2
   dTDPglucose <=> dTDP-galactose  (cytosol)
   Genes: MAHDIM_11410

9. alpha-D-Hexose 1-phosphate 1,6-phosphomutase, EC 5.4.2.2, 2.7.5.1
   alpha-D-Hexose 1-phosphate <=> alpha-D-Hexose 6-phosphate  (cytosol)

10. aldose-1-epimerase, EC 5.1.3.3
   beta D-Galactose <=> Galactose  (cytosol)
   Genes: MAHDIM_11435

11. ATP:D-galactose 1-phosphotransferase, EC 2.7.1.6
   ATP + Galactose => H+ + ADP + D-Galactose 1-phosphate  (cytosol)
   Genes: MAHDIM_11430

12. D-Ribose 1,5-phosphomutase, EC 5.4.2.7, 2.7.5.6
   Ribose 1-phosphate <=> alpha-D-Ribose 5-phosphate  (cytosol)
   Genes: MAHDIM_05740

13. ATP:D-galactose 1-phosphotransferase, EC 2.7.1.6
   ATP + beta D-Galactose => H+ + ADP + D-Galactose 1-phosphate  (cytosol)
   Genes: MAHDIM_11430

14. ATP:D-galactose 1-phosphotransferase, EC 2.7.1.6
   ATP + alpha-D-Galactose => H+ + ADP + D-Galactose 1-phosphate  (cytosol)
   Genes: MAHDIM_11430

Subsystem: D-galactose degradation I (Leloir pathway)